AAA028E20 (celawson87/reverseEcology): Glycerophospholipid metabolism
Organism: an organism or community that the file does not name
4 reactions and 2 genes.
The model file names no subsystems; reactions are grouped by the subsystem or pathway that their identifiers have in BiGG, VMH, KEGG or MetaCyc, so a group may be only a fragment of its pathway.

1. sn-Glycero-3-phosphoethanolamine glycerophosphohydrolase (rxn01073_c), EC 3.1.4.2, 3.1.4.46
   H2O + Glycerophosphoethanolamine → Glycerol-3-phosphate + Aminoethanol  (cytosol)
   Genes: AAA028E20_CDS_728

2. sn-Glycerol-3-phosphate:NADP+ 2-oxidoreductase (rxn00612_c), EC 1.1.1.94
   NADP + Glycerol-3-phosphate ⇌ NADPH + H+ + Glycerone-phosphate  (cytosol)
   Genes: AAA028E20_CDS_87

3. sn-Glycerol-3-phosphate:NAD+ 2-oxidoreductase (rxn00611_c), EC 1.1.1.8, 1.1.1.94
   NAD + Glycerol-3-phosphate ⇌ NADH + H+ + Glycerone-phosphate  (cytosol)
   Genes: AAA028E20_CDS_87

4. sn-Glycero-3-phosphocholine glycerophosphohydrolase (rxn00758_c), EC 3.1.4.2, 3.1.4.46
   H2O + Glycerophosphocholine → Glycerol-3-phosphate + Choline  (cytosol)
   Genes: AAA028E20_CDS_728